# Microbial metabolism in diverse environments - Candidatus Karelsulcia muelleri Sulcia-ALF
KEGG pathway smv01120
Organism: Candidatus Karelsulcia muelleri Sulcia-ALF (Prokaryotes > Bacteria > Bacteroidota > Karelsulcia)
Projected from a reference pathway through KEGG orthologs, so not all of it need apply to this organism.
Only part of this genome's gene assignments is listed here.
Class: Pathway map

Reactions
  Acetyl-CoA <=> Pyruvate. 2 Reduced ferredoxin + Acetyl-CoA + CO2 + 2 H+ <=> 2 Oxidized ferredoxin + Pyruvate + CoA (R01196, EC 1.2.7.11). Catalysed by 2-oxoglutarate/2-oxoacid ferredoxin oxidoreductase subunit alpha: korB (SULALF_124); 2-oxoglutarate/2-oxoacid ferredoxin oxidoreductase subunit beta: korB (SULALF_036).
  Succinyl-CoA <=> 2-Oxoglutarate. 2 Reduced ferredoxin + Succinyl-CoA + CO2 + 2 H+ <=> 2 Oxidized ferredoxin + 2-Oxoglutarate + CoA (R01197, EC 1.2.7.11, 1.2.7.3). Catalysed by 2-oxoglutarate/2-oxoacid ferredoxin oxidoreductase subunit alpha: korB; 2-oxoglutarate/2-oxoacid ferredoxin oxidoreductase subunit beta: korB.
  3-Phospho-D-glyceroyl phosphate <=> D-Glyceraldehyde 3-phosphate. D-Glyceraldehyde 3-phosphate + Orthophosphate + NAD+ <=> 3-Phospho-D-glyceroyl phosphate + NADH + H+ (R01061, EC 1.2.1.12). Catalysed by glyceraldehyde 3-phosphate dehydrogenase (phosphorylating): gapA (SULALF_217).
  L-Aspartate <=> 4-Phospho-L-aspartate. ATP + L-Aspartate <=> ADP + 4-Phospho-L-aspartate (R00480, EC 2.7.2.4). Catalysed by aspartate kinase: lysC (SULALF_027); bifunctional aspartokinase / homoserine dehydrogenase 1: thrA (SULALF_117).
  4-Phospho-L-aspartate <=> L-Aspartate 4-semialdehyde. L-Aspartate 4-semialdehyde + Orthophosphate + NADP+ <=> 4-Phospho-L-aspartate + NADPH + H+ (R02291, EC 1.2.1.11). Catalysed by aspartate-semialdehyde dehydrogenase: asd (SULALF_165).
  Pyruvate <=> Acetyl-CoA. Pyruvate + CoA + NAD+ <=> Acetyl-CoA + CO2 + NADH + H+ (R00209, EC 1.2.1.104). Catalysed by pyruvate dehydrogenase E1 component subunit alpha: acoA (SULALF_214); pyruvate dehydrogenase E1 component subunit beta: acoB (SULALF_173); dihydrolipoyl dehydrogenase: lpdA (SULALF_081), lpdA (SULALF_146); pyruvate dehydrogenase E2 component (dihydrolipoyllysine-residue acetyltransferase): aceF (SULALF_215).
  2-Oxoglutarate <=> Succinyl-CoA. 2-Oxoglutarate + CoA + NAD+ <=> Succinyl-CoA + CO2 + NADH + H+ (R08549, EC 1.2.1.105). Catalysed by 2-oxoglutarate dehydrogenase E1 component: sucA (SULALF_150); dihydrolipoyl dehydrogenase: lpdA; 2-oxoglutarate dehydrogenase E2 component (dihydrolipoamide succinyltransferase): sucB (SULALF_151).
  D-Ribose 5-phosphate <=> 5-Phospho-alpha-D-ribose 1-diphosphate. ATP + D-Ribose 5-phosphate <=> AMP + 5-Phospho-alpha-D-ribose 1-diphosphate (R01049, EC 2.7.6.1). Catalysed by ribose-phosphate pyrophosphokinase: prsA (SULALF_019).
  L-Aspartate 4-semialdehyde <=> (2S,4S)-4-Hydroxy-2,3,4,5-tetrahydrodipicolinate. L-Aspartate 4-semialdehyde + Pyruvate <=> (2S,4S)-4-Hydroxy-2,3,4,5-tetrahydrodipicolinate + H2O (R10147, EC 4.3.3.7). Catalysed by 4-hydroxy-tetrahydrodipicolinate synthase: dapA (SULALF_139).
  L-Homoserine <=> O-Phospho-L-homoserine. ATP + L-Homoserine <=> ADP + O-Phospho-L-homoserine (R01771, EC 2.7.1.39). Catalysed by homoserine kinase: thrB (SULALF_116).
  O-Phospho-L-homoserine <=> L-Threonine. O-Phospho-L-homoserine + H2O <=> L-Threonine + Orthophosphate (R01466, EC 4.2.3.1). Catalysed by threonine synthase: thrC (SULALF_115).
  L-Homoserine <=> L-Aspartate 4-semialdehyde. L-Homoserine + NAD+ <=> L-Aspartate 4-semialdehyde + NADH + H+ (R01773, EC 1.1.1.3). Catalysed by bifunctional aspartokinase / homoserine dehydrogenase 1: thrA.
  L-Homoserine <=> L-Aspartate 4-semialdehyde. L-Homoserine + NADP+ <=> L-Aspartate 4-semialdehyde + NADPH + H+ (R01775, EC 1.1.1.3). Catalysed by bifunctional aspartokinase / homoserine dehydrogenase 1: thrA.
  LL-2,6-Diaminoheptanedioate <=> meso-2,6-Diaminoheptanedioate (R02735, EC 5.1.1.7). Catalysed by diaminopimelate epimerase: dapF (SULALF_207).
  meso-2,6-Diaminoheptanedioate <=> L-Lysine. meso-2,6-Diaminoheptanedioate <=> L-Lysine + CO2 (R00451, EC 4.1.1.20). Catalysed by diaminopimelate decarboxylase: lysA (SULALF_107).
  2,3,4,5-Tetrahydrodipicolinate <=> (2S,4S)-4-Hydroxy-2,3,4,5-tetrahydrodipicolinate. 2,3,4,5-Tetrahydrodipicolinate + NAD+ + H2O <=> (2S,4S)-4-Hydroxy-2,3,4,5-tetrahydrodipicolinate + NADH + H+ (R04198, EC 1.17.1.8). Catalysed by 4-hydroxy-tetrahydrodipicolinate reductase: dapB (SULALF_141).
  2,3,4,5-Tetrahydrodipicolinate <=> (2S,4S)-4-Hydroxy-2,3,4,5-tetrahydrodipicolinate. 2,3,4,5-Tetrahydrodipicolinate + NADP+ + H2O <=> (2S,4S)-4-Hydroxy-2,3,4,5-tetrahydrodipicolinate + NADPH + H+ (R04199, EC 1.17.1.8). Catalysed by 4-hydroxy-tetrahydrodipicolinate reductase: dapB.
  2,3,4,5-Tetrahydrodipicolinate <=> N-Succinyl-2-L-amino-6-oxoheptanedioate. Succinyl-CoA + 2,3,4,5-Tetrahydrodipicolinate + H2O <=> CoA + N-Succinyl-2-L-amino-6-oxoheptanedioate (R04365, EC 2.3.1.117). Catalysed by 2,3,4,5-tetrahydropyridine-2,6-dicarboxylate N-succinyltransferase: dapD (SULALF_075).
  N-Succinyl-LL-2,6-diaminoheptanedioate <=> N-Succinyl-2-L-amino-6-oxoheptanedioate. N-Succinyl-LL-2,6-diaminoheptanedioate + 2-Oxoglutarate <=> N-Succinyl-2-L-amino-6-oxoheptanedioate + L-Glutamate (R04475, EC 2.6.1.17). Catalysed by acetylornithine/N-succinyldiaminopimelate aminotransferase: argD (SULALF_089).
